Cardiolipin Biosynthesis CL(i-12:0/i-17:0/i-19:0/18:2(9Z,11Z)) (SMP0052911, PW053819)

Organism: Homo sapiens
Category: Disease

Summary
Cardiolipin (CL) is an important component of the inner mitochondrial membrane where it constitutes about 20% of the total lipid composition. It is essential for the optimal function of numerous enzymes that are involved in mitochondrial energy metabolism. (Wikipedia) Cardiolipin biosynthesis occurs mainly in the mitochondria, but there also exists an alternative synthesis route for CDP-diacylglycerol that takes place in the endoplasmic reticulum. This second route may supplement this pathway. All membrane-localized enzymes are coloured dark green in the image. First, dihydroxyacetone phosphate (or glycerone phosphate) from glycolysis is used by the cytosolic enzyme glycerol-3-phosphate dehydrogenase [NAD(+)] to synthesize sn-glycerol 3-phosphate. Second, the mitochondrial outer membrane enzyme glycerol-3-phosphate acyltransferase esterifies an acyl-group to the sn-1 position of sn-glycerol 3-phosphate to form 1-acyl-sn-glycerol 3-phosphate (lysophosphatidic acid or LPA). Third, the enzyme 1-acyl-sn-glycerol-3-phosphate acyltransferase converts LPA into phosphatidic acid (PA or 1,2-diacyl-sn-glycerol 3-phosphate) by esterifying an acyl-group to the sn-2 position of the glycerol backbone. PA is then transferred to the inner mitochondrial membrane to continue cardiolipin synthesis. Fourth, magnesium-dependent phosphatidate cytidylyltransferase catalyzes the conversion of PA into CDP-diacylglycerol. Fifth, CDP-diacylglycerol--glycerol-3-phosphate 3-phosphatidyltransferase synthesizes phosphatidylglycerophosphate (PGP). Sixth, phosphatidylglycerophosphatase and protein-tyrosine phosphatase dephosphorylates PGP to form phosphatidylglycerol (PG). Last, cardiolipin synthase catalyzes the synthesis of cardiolipin by transferring a phosphatidyl group from a second CDP-diacylglycerol to PG. It requires a divalent metal cation cofactor. Newly synthesized cardiolipins undergo remodeling, a process carried out by the enzyme tafazzin. A mutated tafazzin gene disrupts this post-synthetic remodeling and causes Barth syndrome (BTHS), an X-linked human disease (PMID: 16973164). BTHS patients seem to lack acyl specificity and consequently, many potential cardiolipin species can exist (PMID: 16226238).

Reactions and transport
1. NADH + Dihydroxyacetone phosphate + Hydrogen Ion => NAD + Glycerol 3-phosphate; catalysed by Glycerol-3-phosphate dehydrogenase [NAD(+)], cytoplasmic (GPD1)
2. Isododecanoyl-CoA + Glycerol 3-phosphate => Coenzyme A + LPA(i-12:0/0:0); catalysed by Glycerol-3-phosphate acyltransferase 1, mitochondrial (GPAM)
3. LPA(i-12:0/0:0) + Isoheptadecanoyl-CoA => Coenzyme A + PA(i-12:0/i-17:0); catalysed by 1-acyl-sn-glycerol-3-phosphate acyltransferase epsilon (AGPAT5)
4. Cytidine triphosphate + PA(i-12:0/i-17:0) => CDP-DG(i-12:0/i-17:0) + Pyrophosphate; catalysed by Phosphatidate cytidylyltransferase 2 (CDS2); EC 2.7.7.41
5. CDP-DG(i-12:0/i-17:0) + Glycerol 3-phosphate => Cytidine monophosphate + PGP(i-12:0/i-17:0); catalysed by CDP-diacylglycerol--glycerol-3-phosphate 3-phosphatidyltransferase, mitochondrial (PGS1); EC 2.7.8.5
6. PGP(i-12:0/i-17:0) + Water => PG(i-12:0/i-17:0) + Phosphate; catalysed by Phosphatidylglycerophosphatase and protein-tyrosine phosphatase 1 (PTPMT1)
7. CDP-DG(i-19:0/18:2(9Z,11Z)) + PG(i-12:0/i-17:0) => Cytidine monophosphate + CL(i-12:0/i-17:0/i-19:0/18:2(9Z,11Z)); catalysed by Cardiolipin synthase (CRLS1)

Linked pathways
Glycolysis via Dihydroxyacetone phosphate

Proteins
Phosphatidate cytidylyltransferase 2 (CDS2, O95674); Cardiolipin synthase (CRLS1, Q9UJA2); CDP-diacylglycerol--glycerol-3-phosphate 3-phosphatidyltransferase, mitochondrial (PGS1, Q32NB8); Glycerol-3-phosphate acyltransferase 1, mitochondrial (GPAM, Q9HCL2); Glycerol-3-phosphate dehydrogenase [NAD(+)], cytoplasmic (GPD1, P21695); Phosphatidylglycerophosphatase and protein-tyrosine phosphatase 1 (PTPMT1, Q8WUK0); 1-acyl-sn-glycerol-3-phosphate acyltransferase epsilon (AGPAT5, Q9NUQ2)

Metabolites
CDP-DG(i-12:0/i-17:0); CDP-DG(i-19:0/18:2(9Z,11Z)); CL(i-12:0/i-17:0/i-19:0/18:2(9Z,11Z)); Coenzyme A; Cytidine monophosphate; Cytidine triphosphate; Dihydroxyacetone phosphate; Glycerol 3-phosphate; Hydrogen Ion; Isododecanoyl-CoA; Isoheptadecanoyl-CoA; LPA(i-12:0/0:0); NAD; NADH; PA(i-12:0/i-17:0); PG(i-12:0/i-17:0); PGP(i-12:0/i-17:0); Phosphate; Pyrophosphate; Water

References
PMID 16678169, PMID 21173190, PMID 22409430, PMID 18238778, PMID 16460752, PMID 24549054, PMID 7772607, PMID 14702039, PMID 17974005